sboModelWorkspacePostProteins (franciscozorrilla/Chalmers-iGEM2018): Biosynthesis of amino acids
Organism: Saccharomyces cerevisiae S288C
138 reactions and 119 genes.

1. 2-deoxy-D-arabino-heptulosonate 7-phosphate synthetase (r_0020), EC 2.5.1.54
   D-erythrose 4-phosphate + H2O + phosphoenolpyruvate -> 7-phospho-2-dehydro-3-deoxy-D-arabino-heptonic acid + phosphate  (mitochondrion)
   Genes: ARO3 [YDR035W] or ARO4 [YBR249C]

2. 2-methylcitrate synthase (r_0028), EC 2.3.3.1
   H2O + oxaloacetate + propionyl-CoA -> 2-methylcitrate + CoA + H+  (mitochondrion)
   Genes: CIT3 [YPR001W]

3. 2-oxo-4-methyl-3-carboxypentanoate decarboxylation (r_0030), EC 2.6.1.42
   (2S)-2-isopropyl-3-oxosuccinate + H+ -> 4-methyl-2-oxopentanoate + CO2  (mitochondrion)
   Genes: BAT1 [YHR208W]

4. leucine transaminase (r_0700), EC 2.6.1.42
   2-oxoglutarate + L-leucine <-> 4-methyl-2-oxopentanoate + L-glutamate  (mitochondrion)
   Genes: BAT1 [YHR208W]

5. acteylornithine transaminase (r_0118), EC 2.6.1.11
   2-acetamido-5-oxopentanoate + L-glutamate -> 2-oxoglutarate + N(2)-acetyl-L-ornithine  (mitochondrion)
   Genes: ARG8 [YOL140W]

6. isoleucine transaminase (r_0664), EC 2.6.1.42
   2-oxoglutarate + L-isoleucine <-> (S)-3-methyl-2-oxopentanoate + L-glutamate  (mitochondrion)
   Genes: BAT1 [YHR208W]

7. aspartate transaminase (r_0217), EC 2.6.1.1
   L-glutamate + oxaloacetate -> 2-oxoglutarate + L-aspartate  (mitochondrion)
   Genes: AAT1 [YKL106W]

8. L-alanine transaminase (r_0674), EC 2.6.1.2
   2-oxoglutarate + L-alanine <-> L-glutamate + pyruvate  (mitochondrion)
   Genes: ALT1 [YLR089C]

9. N-acteylglutamate synthase (r_0761), EC 2.3.1.1, 2.3.1.35
   acetyl-CoA + L-glutamate -> CoA + H+ + N-acetyl-L-glutamate  (mitochondrion)
   Genes: ARG2 [YJL071W] or ARG7 [YMR062C]

10. acetylglutamate kinase (r_0115), EC 1.2.1.38, 2.7.2.8
   ATP + N-acetyl-L-glutamate -> ADP + N-acetyl-L-gamma-glutamyl phosphate  (mitochondrion)
   Genes: ARG56 [YER069W]

11. N-acetyl-g-glutamyl-phosphate reductase (r_0759), EC 1.2.1.38, 2.7.2.8
   H+ + N-acetyl-L-gamma-glutamyl phosphate + NADPH -> 2-acetamido-5-oxopentanoate + NADP(+) + phosphate  (mitochondrion)
   Genes: ARG56 [YER069W]

12. isocitrate dehydrogenase (r_2131), EC 1.1.1.42
   isocitrate + NADP(+) -> 2-oxoglutarate + CO2 + NADPH  (mitochondrion)
   Genes: IDP1 [YDL066W]

13. L-erythro-4-hydroxyglutamate:2-oxoglutarate aminotransferase (r_0682), EC 2.6.1.1
   2-oxoglutarate + erythro-4-hydroxy-L-glutamic acid -> 4-hydroxy-2-oxoglutarate + L-glutamate  (mitochondrion)
   Genes: AAT1 [YKL106W]

14. ornithine transacetylase (r_0818), EC 2.3.1.1, 2.3.1.35
   L-glutamate + N(2)-acetyl-L-ornithine -> N-acetyl-L-glutamate + ornithine  (mitochondrion)
   Genes: ARG7 [YMR062C]

15. valine transaminase, mitochondiral (r_1088), EC 2.6.1.42
   2-oxoglutarate + L-valine <-> 3-methyl-2-oxobutanoate + L-glutamate  (mitochondrion)
   Genes: BAT1 [YHR208W]

16. 2-isopropylmalate synthase (r_0025), EC 2.3.3.13
   3-methyl-2-oxobutanoate + acetyl-CoA + H2O -> 2-isopropylmalate + CoA + H+  (mitochondrion)
   Genes: LEU4 [YNL104C]

17. homocitrate synthase (r_1838), EC 2.3.3.14
   2-oxoglutarate + acetyl-CoA + H2O -> CoA + H+ + homocitrate  (mitochondrion)
   Genes: LYS21 [YDL131W] or LYS20 [YDL182W]

18. 2-methylcitrate dehydratase (r_0027), EC 4.2.1.36
   homocitrate <-> but-1-ene-1,2,4-tricarboxylic acid + H2O  (mitochondrion)
   Genes: LYS4 [YDR234W]

19. homoacontinate hydratase (r_0542), EC 4.2.1.36
   but-1-ene-1,2,4-tricarboxylic acid + H2O <-> homoisocitrate  (mitochondrion)
   Genes: ACO2 [YJL200C] or LYS4 [YDR234W]

20. homoisocitrate dehydrogenase (r_0545), EC 1.1.1.87
   homoisocitrate + NAD -> 2-oxoadipic acid + CO2 + H+ + NADH  (mitochondrion)
   Genes: LYS12 [YIL094C]

21. 2-aceto-2-hydroxybutanoate synthase (r_0016), EC 2.2.1.6
   2-oxobutanoate + H+ + pyruvate -> (S)-2-acetyl-2-hydroxybutanoate + CO2  (mitochondrion)
   Genes: (ILV6 [YCL009C] and ILV2 [YMR108W]) or ILV2 [YMR108W]

22. ketol-acid reductoisomerase (2-aceto-2-hydroxybutanoate) (r_0669), EC 1.1.1.86
   (S)-2-acetyl-2-hydroxybutanoate + H+ + NADPH -> (2R,3R)-2,3-dihydroxy-3-methylpentanoate + NADP(+)  (mitochondrion)
   Genes: ILV5 [YLR355C]

23. dihydroxy-acid dehydratase (2,3-dihydroxy-3-methylpentanoate) (r_0353), EC 4.2.1.9
   (2R,3R)-2,3-dihydroxy-3-methylpentanoate -> (S)-3-methyl-2-oxopentanoate + H2O  (mitochondrion)
   Genes: ILV3 [YJR016C]

24. acetolactate synthase (r_0097), EC 2.2.1.6
   H+ + 2 pyruvate -> 2-acetyllactic acid + CO2  (mitochondrion)
   Genes: (ILV6 [YCL009C] and ILV2 [YMR108W]) or ILV2 [YMR108W]

25. acetohydroxy acid isomeroreductase (r_0096), EC 1.1.1.86
   2-acetyllactic acid + H+ + NADPH -> (R)-2,3-dihydroxy-3-methylbutanoate + NADP(+)  (mitochondrion)
   Genes: ILV5 [YLR355C]

26. dihydroxy-acid dehydratase (2,3-dihydroxy-3-methylbutanoate) (r_0352), EC 4.2.1.9
   (R)-2,3-dihydroxy-3-methylbutanoate -> 3-methyl-2-oxobutanoate + H2O  (mitochondrion)
   Genes: ILV3 [YJR016C]

27. 3-isopropylmalate dehydratase (r_0060), EC 4.2.1.33
   (2R,3S)-3-isopropylmalate <-> 2-isopropylmaleic acid + H2O  (cytoplasm)
   Genes: LEU1 [YGL009C]

28. 2-isopropylmalate hydratase (r_0023), EC 4.2.1.33
   2-isopropylmaleic acid + H2O <-> 2-isopropylmalate  (cytoplasm)
   Genes: LEU1 [YGL009C]

29. 3-isopropylmalate dehydrogenase (r_0061), EC 1.1.1.85
   (2R,3S)-3-isopropylmalate + NAD -> (2S)-2-isopropyl-3-oxosuccinate + H+ + NADH  (cytoplasm)
   Genes: LEU2 [YCL018W]

30. 2-oxo-4-methyl-3-carboxypentanoate decarboxylation (r_0029), EC 2.6.1.42
   (2S)-2-isopropyl-3-oxosuccinate + H+ -> 4-methyl-2-oxopentanoate + CO2  (cytoplasm)
   Genes: BAT2 [YJR148W]

31. leucine transaminase (r_0699), EC 2.6.1.42
   2-oxoglutarate + L-leucine <-> 4-methyl-2-oxopentanoate + L-glutamate  (cytoplasm)
   Genes: BAT2 [YJR148W]

32. 2-aminoadipate transaminase (r_0018), EC 2.6.1.39, 2.6.1.57, 2.6.1.7
   2-oxoadipic acid + L-glutamate <-> 2-oxoglutarate + L-2-aminoadipate  (cytoplasm)
   Genes: YER152C or ARO8 [YGL202W] or BNA3 [YJL060W]

33. aspartate transaminase (r_0216), EC 2.6.1.1
   2-oxoglutarate + L-aspartate <-> L-glutamate + oxaloacetate  (cytoplasm)
   Genes: AAT2 [YLR027C]

34. glutamate 5-kinase (r_0468), EC 2.7.2.11
   ATP + L-glutamate -> ADP + L-gamma-glutamyl phosphate  (cytoplasm)
   Genes: PRO1 [YDR300C]

35. glutamate-5-semialdehyde dehydrogenase (r_0473), EC 1.2.1.41
   H+ + L-gamma-glutamyl phosphate + NADPH -> L-glutamic 5-semialdehyde + NADP(+) + phosphate  (cytoplasm)
   Genes: PRO2 [YOR323C]

36. isocitrate dehydrogenase (NADP) (r_0659), EC 1.1.1.42
   isocitrate + NADP(+) <-> 2-oxoglutarate + CO2 + NADPH  (cytoplasm)
   Genes: IDP2 [YLR174W]

37. glutamate synthase (NADH2) (r_0472), EC 1.4.1.14
   2-oxoglutarate + H+ + L-glutamine + NADH -> 2 L-glutamate + NAD  (cytoplasm)
   Genes: GLT1 [YDL171C]

38. glutamine synthetase (r_0476), EC 6.3.1.2
   ammonium + ATP + L-glutamate -> ADP + H+ + L-glutamine + phosphate  (cytoplasm)
   Genes: GLN1 [YPR035W]

39. anthranilate synthase (r_0203), EC 4.1.3.27
   chorismate + L-glutamine -> anthranilate + H+ + L-glutamate + pyruvate  (cytoplasm)
   Genes: TRP2 [YER090W] and TRP3 [YKL211C]

40. anthranilate phosphoribosyltransferase (r_0202), EC 2.4.2.18
   anthranilate + PRPP -> diphosphate + N-(5-phospho-beta-D-ribosyl)anthranilate  (cytoplasm)
   Genes: TRP4 [YDR354W]

41. phosphoribosylanthranilate isomerase (r_0913), EC 5.3.1.24
   N-(5-phospho-beta-D-ribosyl)anthranilate -> 1-(2-carboxyphenylamino)-1-deoxy-D-ribulose 5-phosphate  (cytoplasm)
   Genes: TRP1 [YDR007W]

42. indole-3-glycerol-phosphate synthase (r_0566), EC 4.1.1.48, 4.1.3.27
   1-(2-carboxyphenylamino)-1-deoxy-D-ribulose 5-phosphate + H+ -> 1-C-(indol-3-yl)glycerol 3-phosphate + CO2 + H2O  (cytoplasm)
   Genes: TRP3 [YKL211C]

43. tryptophan synthase (indoleglycerol phosphate) (r_1055), EC 4.2.1.20
   1-C-(indol-3-yl)glycerol 3-phosphate + L-serine -> glyceraldehyde 3-phosphate + H2O + L-tryptophan  (cytoplasm)
   Genes: TRP5 [YGL026C]

44. fructose-bisphosphate aldolase (r_0450), EC 4.1.2.13
   D-fructose 1,6-bisphosphate <-> dihydroxyacetone phosphate + glyceraldehyde 3-phosphate  (cytoplasm)
   Genes: FBA1 [YKL060C]

45. D-fructose 1-phosphate D-glyceraldehyde-3-phosphate-lyase (r_0322), EC 4.1.2.13
   D-fructose 1-phosphate <-> D-glyceraldehyde + dihydroxyacetone phosphate  (cytoplasm)
   Genes: FBA1 [YKL060C]

46. sedoheptulose 1,7-bisphosphate D-glyceraldehyde-3-phosphate-lyase (r_0990), EC 4.1.2.13
   sedoheptulose 1,7-bisphosphate <-> D-erythrose 4-phosphate + dihydroxyacetone phosphate  (cytoplasm)
   Genes: FBA1 [YKL060C]

47. 3-deoxy-D-arabino-heptulosonate 7-phosphate synthetase (r_0042), EC 2.5.1.54
   D-erythrose 4-phosphate + H2O + phosphoenolpyruvate -> 7-phospho-2-dehydro-3-deoxy-D-arabino-heptonic acid + phosphate  (cytoplasm)
   Genes: ARO4 [YBR249C] or ARO3 [YDR035W]

48. 3-dehydroquinate synthase (r_0040), EC 1.1.1.25, 2.5.1.19, 2.7.1.71, 4.2.1.10, 4.2.3.4
   7-phospho-2-dehydro-3-deoxy-D-arabino-heptonic acid -> 3-dehydroquinate + phosphate  (cytoplasm)
   Genes: ARO1 [YDR127W]

49. 3-dehydroquinate dehydratase (r_0039), EC 1.1.1.25, 2.5.1.19, 2.7.1.71, 4.2.1.10, 4.2.3.4
   3-dehydroquinate -> 3-dehydroshikimate + H2O  (cytoplasm)
   Genes: ARO1 [YDR127W]

50. shikimate dehydrogenase (r_0996), EC 1.1.1.25, 2.5.1.19, 2.7.1.71, 4.2.1.10, 4.2.3.4
   3-dehydroshikimate + H+ + NADPH -> NADP(+) + shikimate  (cytoplasm)
   Genes: ARO1 [YDR127W]

51. shikimate kinase (r_0997), EC 1.1.1.25, 2.5.1.19, 2.7.1.71, 4.2.1.10, 4.2.3.4
   ATP + shikimate -> 3-phosphoshikimic acid + ADP + H+  (cytoplasm)
   Genes: ARO1 [YDR127W]

52. 3-phosphoshikimate 1-carboxyvinyltransferase (r_0065), EC 1.1.1.25, 2.5.1.19, 2.7.1.71, 4.2.1.10, 4.2.3.4
   3-phosphoshikimic acid + phosphoenolpyruvate -> 5-O-(1-carboxyvinyl)-3-phosphoshikimic acid + phosphate  (cytoplasm)
   Genes: ARO1 [YDR127W]

53. chorismate synthase (r_0279), EC 4.2.3.5
   5-O-(1-carboxyvinyl)-3-phosphoshikimic acid -> chorismate + phosphate  (cytoplasm)
   Genes: ARO2 [YGL148W]

54. chorismate mutase (r_0278), EC 5.4.99.5
   chorismate -> prephenate  (cytoplasm)
   Genes: ARO7 [YPR060C]

55. prephenate dehydratase (r_0938), EC 4.2.1.51
   H+ + prephenate -> CO2 + H2O + keto-phenylpyruvate  (cytoplasm)
   Genes: PHA2 [YNL316C]

56. phenylalanine transaminase (r_0851), EC 2.6.1.39, 2.6.1.57
   2-oxoglutarate + L-phenylalanine <-> keto-phenylpyruvate + L-glutamate  (cytoplasm)
   Genes: ARO8 [YGL202W]

57. histidinol-phosphate transaminase (r_0538), EC 2.6.1.9
   3-(imidazol-4-yl)-2-oxopropyl dihydrogen phosphate + L-glutamate -> 2-oxoglutarate + L-histidinol phosphate  (cytoplasm)
   Genes: HIS5 [YIL116W]

58. isoleucine transaminase (r_0663), EC 2.6.1.42
   2-oxoglutarate + L-isoleucine <-> (S)-3-methyl-2-oxopentanoate + L-glutamate  (cytoplasm)
   Genes: BAT2 [YJR148W]

59. phosphoserine transaminase (r_0918), EC 2.6.1.52
   3-phospho-hydroxypyruvate + L-glutamate -> 2-oxoglutarate + 3-phospho-serine  (cytoplasm)
   Genes: SER1 [YOR184W]

60. L-erythro-4-hydroxyglutamate:2-oxoglutarate aminotransferase (r_0681), EC 2.6.1.1
   2-oxoglutarate + erythro-4-hydroxy-L-glutamic acid -> 4-hydroxy-2-oxoglutarate + L-glutamate  (cytoplasm)
   Genes: AAT2 [YLR027C]

61. saccharopine dehydrogenase (NADP, L-glutamate forming) (r_0989), EC 1.5.1.10
   H+ + L-allysine + L-glutamate + NADPH -> H2O + L-saccharopine + NADP(+)  (cytoplasm)
   Genes: LYS9 [YNR050C]

62. saccharopine dehydrogenase (NAD, L-lysine forming) (r_0988), EC 1.5.1.7
   H2O + L-saccharopine + NAD -> 2-oxoglutarate + H+ + L-lysine + NADH  (cytoplasm)
   Genes: LYS1 [YIR034C]

63. tryptophan transaminase (r_1056), EC 2.6.1.39, 2.6.1.57
   2-oxoglutarate + L-tryptophan -> indole-3-pyruvate + L-glutamate  (cytoplasm)
   Genes: ARO8 [YGL202W]

64. tyrosine transaminase (r_1063), EC 2.6.1.39, 2.6.1.57
   3-(4-hydroxyphenyl)pyruvate + L-glutamate <-> 2-oxoglutarate + L-tyrosine  (cytoplasm)
   Genes: ARO8 [YGL202W]

65. valine transaminase (r_1087), EC 2.6.1.42
   2-oxoglutarate + L-valine <-> 3-methyl-2-oxobutanoate + L-glutamate  (cytoplasm)
   Genes: BAT2 [YJR148W]

66. 2-isopropylmalate synthase (r_0024), EC 2.3.3.13
   3-methyl-2-oxobutanoate + acetyl-CoA + H2O -> 2-isopropylmalate + CoA + H+  (cytoplasm)
   Genes: LEU4 [YNL104C] or LEU9 [YOR108W]

67. phosphoserine phosphatase (L-serine) (r_0917), EC 3.1.3.3
   3-phospho-serine + H2O -> L-serine + phosphate  (cytoplasm)
   Genes: SER2 [YGR208W]

68. cystathionine beta-synthase (r_0309), EC 4.2.1.22
   L-homocysteine + L-serine -> H2O + L-cystathionine  (cytoplasm)
   Genes: CYS4 [YGR155W]

69. cystathionine b-lyase (r_0308), EC 4.4.1.8
   H2O + L-cystathionine -> ammonium + L-homocysteine + pyruvate  (cytoplasm)
   Genes: IRC7 [YFR055W] or STR3 [YGL184C]

70. 5-methyltetrahydropteroyltriglutamate-homocysteine S-methyltransferase (r_0085), EC 2.1.1.14
   5-methyltetrahydropteroyltri-L-glutamic acid + L-homocysteine -> L-methionine + tetrahydropteroyltri-L-glutamic acid  (cytoplasm)
   Genes: MET6 [YER091C]

71. methionine adenosyltransferase (r_0726), EC 2.5.1.6
   ATP + H2O + L-methionine -> diphosphate + phosphate + S-adenosyl-L-methionine  (cytoplasm)
   Genes: SAM2 [YDR502C] or SAM1 [YLR180W]

72. methionine synthase (r_0727), EC 2.1.1.14
   5-methyltetrahydrofolate + L-homocysteine -> H+ + L-methionine + THF  (cytoplasm)
   Genes: MET6 [YER091C]

73. glycine hydroxymethyltransferase (r_0502), EC 2.1.2.1
   L-serine + THF <-> 5,10-methylenetetrahydrofolate + H2O + L-glycine  (cytoplasm)
   Genes: SHM2 [YLR058C]

74. pyruvate carboxylase (r_0958), EC 6.4.1.1
   ATP + bicarbonate + pyruvate -> ADP + H+ + oxaloacetate + phosphate  (cytoplasm)
   Genes: PYC2 [YBR218C] or PYC1 [YGL062W]

75. cystathionine g-lyase (r_0310), EC 4.4.1.1
   H2O + L-cystathionine -> 2-oxobutanoate + ammonium + L-cysteine  (cytoplasm)
   Genes: CYS3 [YAL012W]

76. cystathionine gamma-synthase (r_0311), EC 2.5.1.48
   L-cysteine + O-acetyl-L-homoserine -> acetate + H+ + L-cystathionine  (cytoplasm)
   Genes: STR2 [YJR130C]

77. O-succinylhomoserine lyase (L-cysteine) (r_0815), EC 4.4.1.1
   L-cysteine + O-succinyl-L-homoserine <-> H+ + L-cystathionine + succinate  (cytoplasm)
   Genes: HSU1 [YLL058W] or YML082W or CYS3 [YAL012W]

78. L-serine deaminase (r_0689), EC 4.3.1.17, 4.3.1.19
   L-serine -> ammonium + pyruvate  (cytoplasm)
   Genes: CHA1 [YCL064C]

79. histidinol-phosphatase (r_0537), EC 3.1.3.15
   H2O + L-histidinol phosphate -> L-histidinol + phosphate  (cytoplasm)
   Genes: HIS2 [YFR025C]

80. histidinol dehydrogenase (r_0536), EC 1.1.1.23, 3.5.4.19, 3.6.1.31
   H2O + L-histidinol + 2 NAD -> 3 H+ + L-histidine + 2 NADH  (cytoplasm)
   Genes: HIS4 [YCL030C]

81. transaldolase (r_1048), EC 2.2.1.2
   glyceraldehyde 3-phosphate + sedoheptulose 7-phosphate <-> D-erythrose 4-phosphate + D-fructose 6-phosphate  (cytoplasm)
   Genes: TAL1 [YLR354C]

82. transketolase 2 (r_1050), EC 2.2.1.1
   D-erythrose 4-phosphate + D-xylulose 5-phosphate <-> D-fructose 6-phosphate + glyceraldehyde 3-phosphate  (cytoplasm)
   Genes: TKL2 [YBR117C] or TKL1 [YPR074C]

83. phosphofructokinase (r_0886), EC 2.7.1.11
   ATP + D-fructose 6-phosphate -> ADP + D-fructose 1,6-bisphosphate + H+  (cytoplasm)
   Genes: PFK2 [YMR205C] or (PFK1 [YGR240C] and PFK2 [YMR205C])

84. glyceraldehyde-3-phosphate dehydrogenase (r_0486), EC 1.2.1.12
   glyceraldehyde 3-phosphate + NAD + phosphate <-> 1,3-bisphospho-D-glycerate + H+ + NADH  (cytoplasm)
   Genes: TDH3 [YGR192C] or TDH1 [YJL052W] or TDH2 [YJR009C]

85. diphosphoglyceromutase (r_0356), EC 5.4.2.11
   1,3-bisphospho-D-glycerate <-> 2,3-bisphospho-D-glyceric acid + H+  (cytoplasm)
   Genes: GPM1 [YKL152C]

86. phosphoglycerate kinase (r_0892), EC 2.7.2.3
   1,3-bisphospho-D-glycerate + ADP <-> 3-phosphonato-D-glycerate(3-) + ATP  (cytoplasm)
   Genes: PGK1 [YCR012W]

87. phosphoglycerate dehydrogenase (r_0891), EC 1.1.1.399, 1.1.1.95
   3-phosphonato-D-glycerate(3-) + NAD -> 3-phospho-hydroxypyruvate + H+ + NADH  (cytoplasm)
   Genes: SER3 [YER081W] or SER33 [YIL074C]

88. phosphoglycerate mutase (r_0893), EC 5.4.2.11
   3-phosphonato-D-glycerate(3-) <-> 2-phospho-D-glyceric acid  (cytoplasm)
   Genes: GPM1 [YKL152C]

89. enolase (r_0366), EC 4.2.1.11
   2-phospho-D-glyceric acid <-> H2O + phosphoenolpyruvate  (cytoplasm)
   Genes: ERR2 [YPL281C] or ENO1 [YGR254W] or ENO2 [YHR174W] or ERR3 [YMR323W] or ERR1 [YOR393W]

90. pyruvate kinase (r_0962), EC 2.7.1.40
   ADP + H+ + phosphoenolpyruvate -> ATP + pyruvate  (cytoplasm)
   Genes: CDC19 [YAL038W] or PYK2 [YOR347C]

91. transketolase 1 (r_1049), EC 2.2.1.1
   D-xylulose 5-phosphate + ribose-5-phosphate <-> glyceraldehyde 3-phosphate + sedoheptulose 7-phosphate  (cytoplasm)
   Genes: TKL2 [YBR117C] or TKL1 [YPR074C]

92. triose-phosphate isomerase (r_1054), EC 5.3.1.1
   dihydroxyacetone phosphate <-> glyceraldehyde 3-phosphate  (cytoplasm)
   Genes: TPI1 [YDR050C]

93. phosphofructokinase (s7p) (r_0887), EC 2.7.1.11
   ATP + sedoheptulose 7-phosphate -> ADP + H+ + sedoheptulose 1,7-bisphosphate  (cytoplasm)
   Genes: PFK2 [YMR205C] or (PFK1 [YGR240C] and PFK2 [YMR205C])

94. sedoheptulose bisphosphatase (r_2126), EC 3.1.3.37
   sedoheptulose 1,7-bisphosphate -> phosphate + sedoheptulose 7-phosphate  (cytoplasm)
   Genes: SHB17 [YKR043C]

95. Imidazole-glycerol-3-phosphate synthase (r_0563), EC 2.4.2.-, 4.1.3.-
   5-[(5-phospho-1-deoxy-D-ribulos-1-ylamino)methylideneamino]-1-(5-phospho-D-ribosyl)imidazole-4-carboxamide + L-glutamine -> AICAR + D-erythro-1-(imidazol-4-yl)glycerol 3-phosphate + H+ + L-glutamate  (cytoplasm)
   Genes: HIS7 [YBR248C]

96. imidazoleglycerol-phosphate dehydratase (r_0564), EC 4.2.1.19
   D-erythro-1-(imidazol-4-yl)glycerol 3-phosphate -> 3-(imidazol-4-yl)-2-oxopropyl dihydrogen phosphate + H2O  (cytoplasm)
   Genes: HIS3 [YOR202W]

97. L-aminoadipate-semialdehyde dehydrogenase (NADPH) (r_0678), EC 1.2.1.31, 1.2.1.95, 2.7.8.7
   ATP + H+ + L-2-aminoadipate + NADPH -> AMP + diphosphate + L-allysine + NADP(+)  (cytoplasm)
   Genes: LYS2 [YBR115C] and LYS5 [YGL154C]

98. 4-hydroxy-L-threonine synthase (r_0069), EC 4.2.3.1
   4-(phosphonooxy)-L-threonine + H2O -> 4-hydroxy-L-threonine + phosphate  (cytoplasm)
   Genes: THR4 [YCR053W]

99. aspartate kinase (r_0215), EC 2.7.2.4
   ATP + L-aspartate -> 4-phospho-L-aspartate + ADP  (cytoplasm)
   Genes: HOM3 [YER052C]

100. aspartate-semialdehyde dehydrogenase (r_0219), EC 1.2.1.11
   4-phospho-L-aspartate + H+ + NADPH -> L-aspartate 4-semialdehyde + NADP(+) + phosphate  (cytoplasm)
   Genes: HOM2 [YDR158W]

101. homoserine dehydrogenase (NADH) (r_0546), EC 1.1.1.3
   H+ + L-aspartate 4-semialdehyde + NADH -> L-homoserine + NAD  (cytoplasm)
   Genes: HOM6 [YJR139C]

102. homoserine kinase (r_0548), EC 2.7.1.39
   ATP + L-homoserine -> ADP + H+ + O-phospho-L-homoserine  (cytoplasm)
   Genes: THR1 [YHR025W]

103. threonine synthase (r_1041), EC 4.2.3.1
   H2O + O-phospho-L-homoserine -> L-threonine + phosphate  (cytoplasm)
   Genes: THR4 [YCR053W]

104. L-threonine deaminase (r_0692), EC 4.3.1.17, 4.3.1.19
   L-threonine -> 2-oxobutanoate + ammonium  (cytoplasm)
   Genes: CHA1 [YCL064C]

105. threonine aldolase (r_1040), EC 4.1.2.48
   L-threonine -> acetaldehyde + L-glycine  (cytoplasm)
   Genes: GLY1 [YEL046C]

106. homoserine dehydrogenase (NADP) (r_0547), EC 1.1.1.3
   H+ + L-aspartate 4-semialdehyde + NADPH -> L-homoserine + NADP(+)  (cytoplasm)
   Genes: HOM6 [YJR139C]

107. citrate synthase (r_0300), EC 2.3.3.1
   acetyl-CoA + H2O + oxaloacetate -> citrate + CoA + H+  (mitochondrion)
   Genes: CIT1 [YNR001C] or CIT3 [YPR001W]

108. citrate to cis-aconitate(3-) (r_0302), EC 4.2.1.3
   citrate <-> cis-aconitate + H2O  (mitochondrion)
   Genes: ACO1 [YLR304C]

109. cis-aconitate(3-) to isocitrate (r_0280), EC 4.2.1.3
   cis-aconitate + H2O <-> isocitrate  (mitochondrion)
   Genes: ACO1 [YLR304C]

110. isocitrate dehydrogenase (NAD+) (r_0658), EC 1.1.1.41
   isocitrate + NAD -> 2-oxoglutarate + CO2 + NADH  (mitochondrion)
   Genes: IDH1 [YNL037C] and IDH2 [YOR136W]

111. citrate to cis-aconitate(3-), cytoplasmic (r_0303), EC 4.2.1.3
   citrate <-> cis-aconitate + H2O  (cytoplasm)
   Genes: ACO1 [YLR304C]

112. cis-aconitate(3-) to isocitrate (r_2305), EC 4.2.1.3
   cis-aconitate + H2O <-> isocitrate  (cytoplasm)
   Genes: ACO1 [YLR304C]

113. cysteine synthase (r_0312), EC 2.5.1.47, 2.5.1.49
   hydrogen sulfide + O-acetyl-L-serine -> acetate + H+ + L-cysteine  (cytoplasm)
   Genes: MET17 [YLR303W]

114. glycine hydroxymethyltransferase (r_0503), EC 2.1.2.1
   L-serine + THF <-> 5,10-methylenetetrahydrofolate + H2O + L-glycine  (mitochondrion)
   Genes: SHM1 [YBR263W]

115. homocitrate synthase (r_0543), EC 2.3.3.14
   2-oxoglutarate + acetyl-CoA + H2O -> CoA + H+ + homocitrate  (nucleus)
   Genes: LYS21 [YDL131W] or LYS20 [YDL182W]

116. isocitrate dehydrogenase (NADP+), peroxisomal (r_0661), EC 1.1.1.42
   isocitrate + NADP(+) -> 2-oxoglutarate + CO2 + NADPH  (peroxisome)
   Genes: IDP3 [YNL009W]

117. aspartate transaminase (r_0218), EC 2.6.1.1
   2-oxoglutarate + L-aspartate <-> L-glutamate + oxaloacetate  (peroxisome)
   Genes: AAT2 [YLR027C]

118. tyrosine transaminase (r_1065), EC 2.6.1.1
   3-(4-hydroxyphenyl)pyruvate + L-glutamate -> 2-oxoglutarate + L-tyrosine  (peroxisome)
   Genes: AAT2 [YLR027C]

119. L-erythro-4-hydroxyglutamate:2-oxoglutarate aminotransferase (r_0683), EC 2.6.1.1
   2-oxoglutarate + erythro-4-hydroxy-L-glutamic acid -> 4-hydroxy-2-oxoglutarate + L-glutamate  (peroxisome)
   Genes: AAT2 [YLR027C]

120. citrate synthase, peroxisomal (r_0301), EC 2.3.3.16
   acetyl-CoA + H2O + oxaloacetate -> citrate + CoA + H+  (peroxisome)
   Genes: CIT2 [YCR005C]

121. L-allo-threonine aldolase (r_0675), EC 4.1.2.48
   L-allothreonine -> acetaldehyde + L-glycine  (cytoplasm)
   Genes: GLY1 [YEL046C]

122. L-hydroxyproline reductase (NADP) (r_0687), EC 1.5.1.2
   1-pyrroline-3-hydroxy-5-carboxylic acid + 2 H+ + NADPH -> L-proline + NADP(+)  (cytoplasm)
   Genes: PRO3 [YER023W]

123. L-threonine deaminase (r_0693), EC 4.3.1.19
   L-threonine -> 2-oxobutanoate + ammonium  (mitochondrion)
   Genes: ILV1 [YER086W]

124. O-acetylhomoserine (thiol)-lyase (r_0812), EC 2.5.1.47, 2.5.1.49
   methanethiol + O-acetyl-L-homoserine -> acetate + H+ + L-methionine  (cytoplasm)
   Genes: MET17 [YLR303W]

125. O-acetylhomoserine (thiol)-lyase (r_0813), EC 2.5.1.47, 2.5.1.49
   hydrogen sulfide + O-acetyl-L-homoserine -> acetate + H+ + L-homocysteine  (cytoplasm)
   Genes: MET17 [YLR303W]

126. pyrroline-5-carboxylate reductase (r_0957), EC 1.5.1.2
   1-pyrroline-5-carboxylate + 2 H+ + NADPH -> L-proline + NADP(+)  (cytoplasm)
   Genes: PRO3 [YER023W]

127. ribose-5-phosphate isomerase (r_0982), EC 5.3.1.6
   D-ribulose 5-phosphate <-> ribose-5-phosphate  (cytoplasm)
   Genes: RKI1 [YOR095C]

128. phosphoribosylpyrophosphate synthetase (r_0916), EC 2.7.6.1
   ATP + ribose-5-phosphate -> AMP + H+ + PRPP  (cytoplasm)
   Genes: (PRS1 [YKL181W] and PRS2 [YER099C]) or (PRS1 [YKL181W] and PRS3 [YHL011C]) or (PRS1 [YKL181W] and PRS4 [YBL068W]) or (PRS2 [YER099C] and PRS5 [YOL061W]) or (PRS4 [YBL068W] and PRS5 [YOL061W])

129. ATP phosphoribosyltransferase (r_0225), EC 2.4.2.17
   ATP + PRPP -> 5-phosphoribosyl-ATP + diphosphate  (cytoplasm)
   Genes: HIS1 [YER055C]

130. phosphoribosyl-ATP pyrophosphatase (r_0910), EC 1.1.1.23, 3.5.4.19, 3.6.1.31
   5-phosphoribosyl-ATP + H2O -> 1-(5-phosphoribosyl)-5'-AMP + diphosphate + H+  (cytoplasm)
   Genes: HIS4 [YCL030C]

131. phosphoribosyl-AMP cyclohydrolase (r_0909), EC 1.1.1.23, 3.5.4.19, 3.6.1.31
   1-(5-phosphoribosyl)-5'-AMP + H2O -> 1-(5-phospho-D-ribosyl)-5-[(5-phospho-D-ribosylamino)methylideneamino]imidazole-4-carboxamide  (cytoplasm)
   Genes: HIS4 [YCL030C]

132. 1-(5-phosphoribosyl)-5-[(5-phosphoribosylamino)methylideneamino)imidazole-4-carboxamide isomerase (r_0007), EC 5.3.1.16
   1-(5-phospho-D-ribosyl)-5-[(5-phospho-D-ribosylamino)methylideneamino]imidazole-4-carboxamide -> 5-[(5-phospho-1-deoxy-D-ribulos-1-ylamino)methylideneamino]-1-(5-phospho-D-ribosyl)imidazole-4-carboxamide  (cytoplasm)
   Genes: HIS6 [YIL020C]

133. ribulose 5-phosphate 3-epimerase (r_0984), EC 5.1.3.1
   D-ribulose 5-phosphate <-> D-xylulose 5-phosphate  (cytoplasm)
   Genes: RPE1 [YJL121C]

134. raffinose invertase (r_4042), EC 5.3.1.16
   raffinose -> D-fructose + melibiose  (extracellular)
   Genes: HIS6 [YIL020C]

135. arginase (r_0206), EC 3.5.3.1
   H2O + L-arginine -> ornithine + urea  (cytoplasm)
   Genes: CAR1 [YPL111W]

136. ornithine carbamoyltransferase (r_0816), EC 2.1.3.3
   carbamoyl phosphate + ornithine -> H+ + L-citrulline + phosphate  (cytoplasm)
   Genes: ARG3 [YJL088W]

137. argininosuccinate synthase (r_0208), EC 6.3.4.5
   ATP + L-aspartate + L-citrulline <-> (N(omega)-L-arginino)succinic acid + AMP + diphosphate + H+  (cytoplasm)
   Genes: ARG1 [YOL058W]

138. argininosuccinate lyase (r_0207), EC 4.3.2.1
   (N(omega)-L-arginino)succinic acid <-> fumarate + L-arginine  (cytoplasm)
   Genes: ARG4 [YHR018C]